One subsystem of minimal_trustworthy_baseline_v1_glucose_corrected_TH (nk17111025-hub/ATCC23270-GEM), a genome-scale metabolic model of an organism or community that the file does not name: 11 reactions.
The model file names no subsystems; reactions are grouped by the subsystem or pathway that their identifiers have in BiGG, VMH, KEGG or MetaCyc, so a group may be only a fragment of its pathway.

1. sedoheptulose 7-phosphate isomerase, EC 5.3.1.28
   Sedoheptulose_7-phosphate <-> D-glycero-D-manno-Heptose_7-phosphate  (cytoplasm)

2. D-glycero-D-manno-heptose 7-phosphate kinase
   ATP + D-glycero-D-manno-Heptose_7-phosphate -> H+ + ADP + D-glycero-D-manno-Heptose_1,7-bisphosphate  (cytoplasm)

3. D-glycero-D-manno-heptose 1,7-bisphosphate phosphatase
   H2O + D-glycero-D-manno-Heptose_1,7-bisphosphate -> Orthophosphate + D-glycero-D-manno-Heptose_1-phosphate  (cytoplasm)

4. D-glycero-D-manno-hepose 1-phosphate adenyltransferase, EC 2.7.7.70
   H+ + ATP + D-glycero-D-manno-Heptose_1-phosphate -> Pyrophosphate + ADP-D-glycero-D-manno-heptose  (cytoplasm)

5. ADP-D-glycero-D-manno-heptose epimerase, EC 5.1.3.20
   ADP-D-glycero-D-manno-heptose <-> ADP-L-glycero-D-manno-heptose  (cytoplasm)

6. 3-deoxy -D-manno-octulosonic -acid 8-phosphate synthase, EC 2.5.1.55
   H2O + Phosphoenolpyruvate + D-Arabinose_5-phosphate -> Orthophosphate + 2-Dehydro-3-deoxy-D-octonate_8-phosphate  (cytoplasm)

7. 3-deoxy-manno-octulosonate-8-phosphatase, EC 3.1.3.45
   H2O + 2-Dehydro-3-deoxy-D-octonate_8-phosphate <-> Orthophosphate + 2-Dehydro-3-deoxy-D-octonate  (cytoplasm)

8. 3-deoxy-manno-octulosonate cytidylyltransferase, EC 2.7.7.38
   CTP + 2-Dehydro-3-deoxy-D-octonate <-> Pyrophosphate + CMP-2-Dehydro-3-deoxy-D-octonate  (cytoplasm)

9. UDP-N-acetylglucosamine acyltransferase, EC 2.3.1.129
   R-3-hydroxytetradecanoyl-ACP + UDP-2-Acetamido-3-amino-2,3-dideoxy-D-glucopyranose -> H+ + ACP + UDP-2-Acetamido-3-O-[3-hydroxytetradecanoyl]-2,3-dideoxy-D-glucopyranose  (cytoplasm)

10. Lipid A disaccaride synthase, EC 2.4.1.182
   2,3-bis[3-hydroxytetradecanoyl]-2,3-dideoxy-D-glucopyranose-1-phosphate + UDP-2,3-bis[3-hydroxytetradecanoyl]-2,3-dideoxy-D-glucopyranose -> H+ + UDP + Lipid A disaccharide-AFE  (cytoplasm)

11. Tetraacyldisaccharide 4kinase, EC 2.7.1.130
   ATP + Lipid A disaccharide-AFE -> H+ + ADP + Lipid(IV)A-AFE  (cytoplasm)

Subsystem: Lipopolysaccharide Biosynthesis / Recycling